Pathway: Cyanoamino acid metabolism - Lactiplantibacillus plantarum 16
KEGG pathway lpz00460
Organism: Lactiplantibacillus plantarum 16 (Prokaryotes > Bacteria > Bacilli > Lactiplantibacillus)
Projected from a reference pathway through KEGG orthologs, so not all of it need apply to this organism.
Class: Metabolism > Metabolism of other amino acids

Reactions:
- L-Aspartate => L-Asparagine. ATP + L-Aspartate + Ammonia <=> AMP + Diphosphate + L-Asparagine (R00483, EC 6.3.1.1). Catalysed by aspartate--ammonia ligase: Lp16_0778.
- L-Asparagine => L-Aspartate. L-Asparagine + H2O <=> L-Aspartate + Ammonia (R00485, EC 3.5.1.1). Catalysed by L-asparaginase: Lp16_2155.
- Glycine <=> L-Serine. 5,10-Methylenetetrahydrofolate + Glycine + H2O <=> Tetrahydrofolate + L-Serine (R00945, EC 2.1.2.1). Catalysed by glycine hydroxymethyltransferase: Lp16_1868.
